1236518.6 (emmamglass/ProbioticsAndWomensHealth): Peptidoglycan biosynthesis
Organism: Prevotella scopos JCM 17725
8 reactions and 10 genes.
The model file names no subsystems; reactions are grouped by the subsystem or pathway that their identifiers have in BiGG, VMH, KEGG or MetaCyc, so a group may be only a fragment of its pathway.
Identifiers like pmz:HMPREF0659_A6237 are KEGG genes, often of other species, which seem to stand in for this genome's matching genes.

1. Udp-N-Acetylmuramoyl-L-Alanyl-D-Glutamyl-L-Lysine:Alanyl-D-Alanine Ligase (Adp-Forming) (rxn03140_c), EC 6.3.2.10
   UDP-N-acetylmuramoyl-L-alanyl-D-glutamyl-L-lysine + ATP + Ala-Ala <-> UDP-N-acetylmuramoyl-L-alanyl-D-glutamyl-L-lysyl-D-alanyl-D-alanine + ADP + Phosphate + H+  (cytosol)
   Genes: pmz:HMPREF0659_A6237 or thu:AC731_011185 or dsf:UWK_01734 or hmo:HM1_1592

2. Undecaprenyl-diphosphate phosphohydrolase (rxn03901_c), EC 3.6.1.27
   Bactoprenyl diphosphate + H2O -> Phosphate + 2 H+ + Undecaprenylphosphate  (cytosol)
   Genes: ccg:CCASEI_03170 or pje:CRM71_02745 or pmz:HMPREF0659_A6824

3. Udpmurac(Oyl-L-Ala-D-Gamma-Glu-L-Lys-D-Ala-D-Ala):Undecaprenyl-Phosphate Phospho-N-Acetylmuramoyl-Pentapeptide-Transferase (rxn03903_c), EC 2.7.8.13
   Undecaprenylphosphate + UDPMurAc(oyl-L-Ala-D-gamma-Glu-L-Lys-D-Ala-D-Ala) <-> MurAc(oyl-L-Ala-D-gamma-Glu-L-Lys-D-Ala-D-Ala)-diphospho- undecaprenol + UMP  (cytosol)
   Genes: pje:CRM71_00990

4. Udp-N-Acetylmuramoyl-L-Alanyl-Gamma-D-Glutamyl-Meso-2,6-Diaminopimeloyl-D-Alanyl-D-Alanine:Undecaprenyl-Phosphate Phospho-N-Acetylmuramoyl-Pentapeptide-Transferase (rxn03904_c), EC 2.7.8.13
   Undecaprenylphosphate + UDP-N-acetylmuramoyl-L-alanyl-D-glutamyl-6-carboxy-L-lysyl-D-alanyl- D-alanine <-> Undecaprenyl-diphospho-N-acetylmuramoyl-L-alanyl-D-glutamyl-meso-2-6-diaminopimeloyl-D-alanyl-D-alanine + UMP  (cytosol)
   Genes: pje:CRM71_00990

5. Udp-N-Acetyl-D-Glucosamine:Undecaprenyl-Diphospho-N-Acetylmuramoyl-L-Alanyl-Gamma-D-Glutamyl-Meso-2,6-Diaminopimeloyl-D-Alanyl-D-Alanine 4-Beta-N-Acetylglucosaminlytransferase (rxn03408_c), EC 2.4.1.227
   Undecaprenyl-diphospho-N-acetylmuramoyl-L-alanyl-D-glutamyl-meso-2-6-diaminopimeloyl-D-alanyl-D-alanine + UDP-N-acetylglucosamine <-> Undecaprenyl-diphospho-N-acetylmuramoyl--N-acetylglucosamine-L-ala-D-glu-meso-2-6-diaminopimeloyl-D-ala-D-ala + UDP  (cytosol)
   Genes: pmz:HMPREF0659_A5210 or lxy:O159_16300

6. Udp-N-Acetyl-D-Glucosamine:N-Acetyl-Alpha-D-Muramyl(Oyl-L-Ala-Gamma-D-Glu-L-Lys-D-Ala-D-Ala)-Diphosphoundecaprenol 4-Beta-N-Acetylglucosaminlytransferase (rxn03933_c), EC 2.4.1.227
   UDP-N-acetylglucosamine + MurAc(oyl-L-Ala-D-gamma-Glu-L-Lys-D-Ala-D-Ala)-diphospho- undecaprenol <-> Undecaprenyl-diphospho-N-acetylmuramoyl-(N-acetylglucosamine)-L-alanyl-gamma-D-glutamyl-L-lysyl-D-alanyl-D-alanine + UDP  (cytosol)
   Genes: pmz:HMPREF0659_A5210 or lxy:O159_16300

7. UDP-N-acetylmuramoyl-L-alanyl-D-glutamate:L-lysine ligase (rxn02010_c), EC 6.3.2.7
   ATP + L-Lysine + UDP-N-acetylmuramoyl-L-alanyl-D-glutamate -> UDP-N-acetylmuramoyl-L-alanyl-gamma-D-glutamyl-L-lysine + ADP + Phosphate + H+  (cytosol)

8. UDP-N-acetylmuramoyl-L-alanyl-D-glutamyl-L-lysine:alanyl-D-alanine (rxn03141_c), EC 6.3.2.10
   UDP-N-acetylmuramoyl-L-alanyl-gamma-D-glutamyl-L-lysine + ATP + Ala-Ala -> UDPMurAc(oyl-L-Ala-D-gamma-Glu-L-Lys-D-Ala-D-Ala) + ADP + Phosphate + H+  (cytosol)

Genes: pmz:HMPREF0659_A6237, thu:AC731_011185, dsf:UWK_01734, hmo:HM1_1592, pje:CRM71_00990, ccg:CCASEI_03170, pje:CRM71_02745, pmz:HMPREF0659_A6824, pmz:HMPREF0659_A5210, lxy:O159_16300